Folate metabolism in Homo sapiens
Subsystem of model_modified (SysBioChalmers/EnzymeConstrained_humanModels), a genome-scale metabolic model of Homo sapiens. It holds 61 reactions and 20 genes.

reaction | equation | compartment | EC | gene rule | PMID
HMR_3925 | dihydrobiopterin + H+ + NADH ⇌ NAD+ + tetrahydrobiopterin | cytosol | 1.5.1.34 | QDPR | 7317032
HMR_4654 | folate + NADH ⇌ dihydrofolate + NAD+ | cytosol | 1.5.1.3 | DHFR2 or DHFR | 15153070, 1631094, 6882460
HMR_4332 | dihydrofolate + H+ + NADH ⇌ NAD+ + THF | cytosol | 1.5.1.3 | DHFR2 or DHFR | 15153070, 1631094, 6882460
HMR_4333 | dihydrofolate + H+ + NADPH ⇌ NADP+ + THF | cytosol | 1.5.1.3 | DHFR2 or DHFR | 15153070, 16171773, 1631094, 6882460, 962851
HMR_4338 | ATP + formate + THF → 10-formyl-THF + ADP + Pi | cytosol | 3.5.4.9, 6.3.4.3 | MTHFD1 | 12024029, 16171773, 3053686
HMR_4503 | 10-formyl-THF + H+ ⇌ 5,10-methenyl-THF + H2O | cytosol | 3.5.4.9 | MTHFD1 | 12937168, 16171773, 3053686
HMR_4442 | 5,10-methenyl-THF + NADPH ⇌ 5,10-methylene-THF + NADP+ | cytosol | 1.5.1.5 | MTHFD1 | 12937168, 14597174, 15033905, 16171773, 23838, 3053686, 8218174
HMR_4446 | 5,10-methylene-THF + 2 H+ + NADPH → 5-methyl-THF + NADP+ | cytosol | 1.5.1.20 | MTHFR | 7920641
HMR_4448 | 5,10-methylene-THF + 2 H+ + NADH → 5-methyl-THF + NAD+ | cytosol | 1.5.1.20 | MTHFR | 1119805, 2383427
HMR_8144 | 5,10-methenyl-THF + NADH ⇌ 5,10-methylene-THF + NAD+ | cytosol | 1.5.1.5 | MTHFD1 | -
HMR_7908 | 10-formyl-THF + 4 ATP + 4 glutamate → 10-formyl-THF-glu(5) + 4 ADP + 4 H+ + 4 Pi | cytosol | 6.3.2.17 | FPGS | -
HMR_7910 | 10-formyl-THF-glu(5) + ATP + glutamate → 10-formyl-THF-glu(6) + ADP + H+ + Pi | cytosol | 6.3.2.17 | FPGS | -
HMR_7912 | 10-formyl-THF-glu(6) + ATP + glutamate → 10-formyl-THF-glu(7) + ADP + H+ + Pi | cytosol | 6.3.2.17 | FPGS | -
HMR_8108 | 4 ATP + 4 glutamate + THF → 4 ADP + 4 H+ + pentaglutamyl-folate(THF) + 4 Pi | cytosol | 6.3.2.17 | FPGS | -
HMR_8109 | ATP + glutamate + pentaglutamyl-folate(THF) → ADP + H+ + hexaglutamyl-folate(THF) + Pi | cytosol | 6.3.2.17 | FPGS | -
HMR_8110 | ATP + glutamate + hexaglutamyl-folate(THF) → ADP + H+ + heptaglutamyl-folate(THF) + Pi | cytosol | 6.3.2.17 | FPGS | -
HMR_4655 | folate + NADPH ⇌ dihydrofolate + NADP+ | cytosol | 1.5.1.3 | DHFR2 or DHFR | 15153070, 16171773, 1631094, 4396284, 6882460, 962851
HMR_8105 | 4 ATP + dihydrofolate + 4 glutamate → 4 ADP + 4 H+ + pentaglutamyl-folate(DHF) + 4 Pi | cytosol | 6.3.2.17 | FPGS | -
HMR_8106 | ATP + glutamate + pentaglutamyl-folate(DHF) → ADP + H+ + hexaglutamyl-folate(DHF) + Pi | cytosol | 6.3.2.17 | FPGS | -
HMR_8107 | ATP + glutamate + hexaglutamyl-folate(DHF) → ADP + H+ + heptaglutamyl-folate(DHF) + Pi | cytosol | 6.3.2.17 | FPGS | -
HMR_4656 | folate + NADPH → dihydrofolate + NADP+ | mitochondria | 1.5.1.3 | DHFR2 or DHFR | 15153070, 16171773, 1631094, 4396284, 6882460, 962851
HMR_4335 | dihydrofolate + H+ + NADPH ⇌ NADP+ + THF | mitochondria | 1.5.1.3 | DHFR2 or DHFR | 15153070, 16171773, 1631094, 6882460, 962851
HMR_3923 | glycine + NAD+ + THF → 5,10-methylene-THF + CO2 + H+ + NADH + NH3 | mitochondria | 1.8.1.4, 2.1.2.10 | DLD and GCSH and AMT and GLDC | 7916605
HMR_4440 | 5,10-methenyl-THF + NADH ⇌ 5,10-methylene-THF + NAD+ | mitochondria | 1.5.1.15 | MTHFD2 or PRPF31 or MTHFD2L | 12024029, 1392622, 16171773, 3258307, 8218174
HMR_4444 | 5,10-methenyl-THF + NADPH ⇌ 5,10-methylene-THF + NADP+ | mitochondria | 1.5.1.5 | MTHFD2 or MTHFD1 or MTHFD1L | 12937168, 14597174, 15033905, 16171773, 23838, 3053686, 8218174
HMR_4340 | ATP + formate + THF → 10-formyl-THF + ADP + Pi | mitochondria | 3.5.4.9, 6.3.4.3 | MTHFD2 or MTHFD1L or MTHFD2L | 12024029, 16171773, 3053686
HMR_4505 | 10-formyl-THF + H+ ⇌ 5,10-methenyl-THF + H2O | mitochondria | 3.5.4.9 | MTHFD2 or MTHFD1L or MTHFD2L | 12937168, 16171773, 3053686
HMR_4665 | 5,10-methenyl-THF + H2O → 5-formyl-THF + H+ | mitochondria | 2.1.2.10 | DLD and GCSH and AMT and GLDC | 7916605
HMR_4666 | 5-formyl-THF + ATP → 5,10-methenyl-THF + ADP + Pi | mitochondria | 6.3.3.2 | MTHFS | 12207015, 12764149, 8522195
HMR_7909 | 10-formyl-THF + 4 ATP + 4 glutamate → 10-formyl-THF-glu(5) + 4 ADP + 4 H+ + 4 Pi | mitochondria | 6.3.2.17 | FPGS | -
HMR_7911 | 10-formyl-THF-glu(5) + ATP + glutamate → 10-formyl-THF-glu(6) + ADP + H+ + Pi | mitochondria | 6.3.2.17 | FPGS | -
HMR_7913 | 10-formyl-THF-glu(6) + ATP + glutamate → 10-formyl-THF-glu(7) + ADP + H+ + Pi | mitochondria | 6.3.2.17 | FPGS | -
HMR_8115 | 4 ATP + 4 glutamate + THF → 4 ADP + 4 H+ + pentaglutamyl-folate(THF) + 4 Pi | mitochondria | 6.3.2.17 | FPGS | -
HMR_8116 | ATP + glutamate + pentaglutamyl-folate(THF) → ADP + H+ + hexaglutamyl-folate(THF) + Pi | mitochondria | 6.3.2.17 | FPGS | -
HMR_8117 | ATP + glutamate + hexaglutamyl-folate(THF) → ADP + H+ + heptaglutamyl-folate(THF) + Pi | mitochondria | 6.3.2.17 | FPGS | -
HMR_8112 | 4 ATP + dihydrofolate + 4 glutamate → 4 ADP + 4 H+ + pentaglutamyl-folate(DHF) + 4 Pi | mitochondria | 6.3.2.17 | FPGS | -
HMR_8113 | ATP + glutamate + pentaglutamyl-folate(DHF) → ADP + H+ + hexaglutamyl-folate(DHF) + Pi | mitochondria | 6.3.2.17 | FPGS | -
HMR_8114 | ATP + glutamate + hexaglutamyl-folate(DHF) → ADP + H+ + heptaglutamyl-folate(DHF) + Pi | mitochondria | 6.3.2.17 | FPGS | -
HMR_7145 | GTP + H2O → cPMP + PPi | cytosol | 4.1.99.18 | MOCS1 | -
HMR_7146 | cPMP + 2 PAPS → molybdopterin + 2 PAP | cytosol | - | MOCS2 | -
HMR_7147 | ATP + H+ + molybdopterin → adenylated molybdopterin + PPi | cytosol | 2.7.7.75 | GPHN | -
HMR_7922 | 10-formyl-THF-glu(7) + H2O → 10-formyl-THF-glu(6) + glutamate | extracellular | 3.4.19.9 | GGH | -
HMR_7921 | 10-formyl-THF-glu(6) + H2O → 10-formyl-THF-glu(5) + glutamate | extracellular | 3.4.19.9 | GGH | -
HMR_7920 | 10-formyl-THF-glu(5) + 4 H2O → 10-formyl-THF + 4 glutamate | extracellular | 3.4.19.9 | GGH | -
HMR_7925 | 10-formyl-THF-glu(7) + H2O → 10-formyl-THF-glu(6) + glutamate | lysosome | 3.4.19.9 | GGH | -
HMR_7919 | 10-formyl-THF-glu(6) + H2O → 10-formyl-THF-glu(5) + glutamate | lysosome | 3.4.19.9 | GGH | -
HMR_7916 | 10-formyl-THF-glu(5) + 4 H2O → 10-formyl-THF + 4 glutamate | lysosome | 3.4.19.9 | GGH | -
HMR_8139 | H2O + heptaglutamyl-folate(DHF) → glutamate + hexaglutamyl-folate(DHF) | extracellular | 3.4.19.9 | GGH | -
HMR_8135 | H2O + hexaglutamyl-folate(DHF) → glutamate + pentaglutamyl-folate(DHF) | extracellular | 3.4.19.9 | GGH | -
HMR_8129 | 4 H2O + pentaglutamyl-folate(DHF) → dihydrofolate + 4 glutamate | extracellular | 3.4.19.9 | GGH | -
HMR_8140 | H2O + heptaglutamyl-folate(DHF) → glutamate + hexaglutamyl-folate(DHF) | lysosome | 3.4.19.9 | GGH | -
HMR_8136 | H2O + hexaglutamyl-folate(DHF) → glutamate + pentaglutamyl-folate(DHF) | lysosome | 3.4.19.9 | GGH | -
HMR_8130 | 4 H2O + pentaglutamyl-folate(DHF) → dihydrofolate + 4 glutamate | lysosome | 3.4.19.9 | GGH | -
HMR_8141 | H2O + heptaglutamyl-folate(THF) → glutamate + hexaglutamyl-folate(THF) | extracellular | 3.4.19.9 | GGH | -
HMR_8137 | H2O + hexaglutamyl-folate(THF) → glutamate + pentaglutamyl-folate(THF) | extracellular | 3.4.19.9 | GGH | -
HMR_8132 | 4 H2O + pentaglutamyl-folate(THF) → 4 glutamate + THF | extracellular | 3.4.19.9 | GGH | -
HMR_8142 | H2O + heptaglutamyl-folate(THF) → glutamate + hexaglutamyl-folate(THF) | lysosome | 3.4.19.9 | GGH | -
HMR_8138 | H2O + hexaglutamyl-folate(THF) → glutamate + pentaglutamyl-folate(THF) | lysosome | 3.4.19.9 | GGH | -
HMR_8133 | 4 H2O + pentaglutamyl-folate(THF) → 4 glutamate + THF | lysosome | 3.4.19.9 | GGH | -
HMR_8143 | 5-formyl-THF + ATP → 5,10-methenyl-THF + ADP + Pi | cytosol | 6.3.3.2 | MTHFS | -
HMR_8758 | formate + NAD+ → CO2 + NADH | cytosol | 1.5.1.6 | ALDH1L2 | -

Genes: DLD, GCSH, AMT, GLDC, QDPR, DHFR2, DHFR, MTHFD1, MTHFD2, MTHFD1L, MTHFD2L, PRPF31, MTHFR, MTHFS, MOCS1, MOCS2, GPHN, FPGS, GGH, ALDH1L2